# Glycerophospholipid metabolism - Helicobacter pylori Lithuania75
KEGG pathway hph00564
Organism: Helicobacter pylori Lithuania75 (Prokaryotes > Bacteria > Campylobacterota > Helicobacter)
Projected from a reference pathway through KEGG orthologs, so not all of it need apply to this organism.
Class: Metabolism > Lipid metabolism

Phosphatidylethanolamine (PE) biosynthesis, PA => PS => PE (module M00093, complete in this genome)
Step 1: Phosphatidate => CDP-diacylglycerol. CTP + Phosphatidate <=> Diphosphate + CDP-diacylglycerol (R01799, EC 2.7.7.41). Catalysed by phosphatidate cytidylyltransferase: HPLT_01125.
Step 2: CDP-diacylglycerol => Phosphatidylserine. CDP-diacylglycerol + L-Serine <=> CMP + Phosphatidylserine (R01800, EC 2.7.8.8). Catalysed by CDP-diacylglycerol---serine O-phosphatidyltransferase: HPLT_01945.
Step 3: Phosphatidylserine => Phosphatidylethanolamine. Phosphatidylserine <=> Phosphatidylethanolamine + CO2 (R02055, EC 4.1.1.65). Catalysed by phosphatidylserine decarboxylase: HPLT_06815.

Further reactions
- 1,2-Diacyl-sn-glycerol => Phosphatidate. ATP + 1,2-Diacyl-sn-glycerol <=> ADP + Phosphatidate (R02240, EC 2.7.1.107). Catalysed by diacylglycerol kinase (ATP): HPLT_03495.
- Phosphatidylcholine => 1-Acyl-sn-glycero-3-phosphocholine. Phosphatidylcholine + H2O <=> 1-Acyl-sn-glycero-3-phosphocholine + Fatty acid (R01315, EC 3.1.1.4). Catalysed by phospholipase A1/A2: HPLT_02470.
- Phosphatidylcholine => 2-Acyl-sn-glycero-3-phosphocholine. Phosphatidylcholine + H2O <=> 2-Acyl-sn-glycero-3-phosphocholine + Fatty acid (R01316, EC 3.1.1.32). Catalysed by phospholipase A1/A2: HPLT_02470.
- sn-Glycerol 3-phosphate <=> Glycerone phosphate. sn-Glycerol 3-phosphate + NAD+ <=> Glycerone phosphate + NADH + H+ (R00842, EC 1.1.1.94). Catalysed by glycerol-3-phosphate dehydrogenase (NAD(P)+): gpsA (HPLT_04895).
- 1-Acyl-sn-glycerol 3-phosphate => Phosphatidate. Phosphatidate + CoA <=> 1-Acyl-sn-glycerol 3-phosphate + Acyl-CoA (R02241, EC 2.3.1.51). Catalysed by 1-acyl-sn-glycerol-3-phosphate acyltransferase: HPLT_06765.
- sn-Glycerol 3-phosphate <=> Glycerone phosphate. sn-Glycerol 3-phosphate + NADP+ <=> Glycerone phosphate + NADPH + H+ (R00844, EC 1.1.1.94). Catalysed by glycerol-3-phosphate dehydrogenase (NAD(P)+): gpsA.
- sn-Glycerol 3-phosphate => 1-Acyl-sn-glycerol 3-phosphate. Acyl phosphate + sn-Glycerol 3-phosphate <=> 1-Acyl-sn-glycerol 3-phosphate + Orthophosphate (R12241, EC 2.3.1.275). Catalysed by acyl phosphate:glycerol-3-phosphate acyltransferase: HPLT_07520.
- Phosphatidylserine => 2-Acyl-sn-glycero-3-phosphoserine. Phosphatidylserine + H2O <=> 2-Acyl-sn-glycero-3-phosphoserine + Fatty acid (R04034, EC 3.1.1.32). Catalysed by phospholipase A1/A2: HPLT_02470.
- Phosphatidylethanolamine => 1-Acyl-sn-glycero-3-phosphoethanolamine. Phosphatidylethanolamine + H2O <=> 1-Acyl-sn-glycero-3-phosphoethanolamine + Fatty acid (R02053, EC 3.1.1.4). Catalysed by phospholipase A1/A2: HPLT_02470.
- Phosphatidylethanolamine => 2-Acyl-sn-glycero-3-phosphoethanolamine. Phosphatidylethanolamine + H2O <=> 2-Acyl-sn-glycero-3-phosphoethanolamine + Fatty acid (R02054, EC 3.1.1.32). Catalysed by phospholipase A1/A2: HPLT_02470.
- CDP-diacylglycerol => Phosphatidate. CDP-diacylglycerol + H2O <=> CMP + Phosphatidate (R01797, EC 3.6.1.26). Catalysed by CDP-diacylglycerol pyrophosphatase: HPLT_04410.
- CDP-diacylglycerol => Phosphatidylglycerophosphate. CDP-diacylglycerol + sn-Glycerol 3-phosphate <=> CMP + Phosphatidylglycerophosphate (R01801, EC 2.7.8.5). Catalysed by CDP-diacylglycerol---glycerol-3-phosphate 3-phosphatidyltransferase: HPLT_02215.
- Phosphatidylglycerophosphate => Phosphatidylglycerol. Phosphatidylglycerophosphate + H2O <=> Phosphatidylglycerol + Orthophosphate (R02029, EC 3.1.3.27). Catalysed by phosphatidylglycerophosphatase A: HPLT_03700.

Modules complete in this genome
- Phosphatidylethanolamine (PE) biosynthesis, PA => PS => PE (M00093)
